Cardiolipin Biosynthesis CL(a-13:0/i-12:0/i-22:0/i-12:0)[rac] (SMP0430926)

Organism: Mus musculus
Category: Metabolite Pathway / Metabolic

Summary:
Cardiolipin (CL) is an important component of the inner mitochondrial membrane where it constitutes about 20% of the total lipid composition. It is essential for the optimal function of numerous enzymes that are involved in mitochondrial energy metabolism (Wikipedia). Cardiolipin biosynthesis occurs mainly in the mitochondria, but there also exists an alternative synthesis route for CDP-diacylglycerol that takes place in the endoplasmic reticulum. This second route may supplement this pathway. All membrane-localized enzymes are coloured dark green in the image. First, dihydroxyacetone phosphate (or glycerone phosphate) from glycolysis is used by the cytosolic enzyme glycerol-3-phosphate dehydrogenase [NAD(+)] to synthesize sn-glycerol 3-phosphate. Second, the mitochondrial outer membrane enzyme glycerol-3-phosphate acyltransferase esterifies an acyl-group to the sn-1 position of sn-glycerol 3-phosphate to form 1-acyl-sn-glycerol 3-phosphate (lysophosphatidic acid or LPA). Third, the enzyme 1-acyl-sn-glycerol-3-phosphate acyltransferase converts LPA into phosphatidic acid (PA or 1,2-diacyl-sn-glycerol 3-phosphate) by esterifying an acyl-group to the sn-2 position of the glycerol backbone. PA is then transferred to the inner mitochondrial membrane to continue cardiolipin synthesis. Fourth, magnesium-dependent phosphatidate cytidylyltransferase catalyzes the conversion of PA into CDP-diacylglycerol. Fifth, CDP-diacylglycerol--glycerol-3-phosphate 3-phosphatidyltransferase synthesizes phosphatidylglycerophosphate (PGP). Sixth, phosphatidylglycerophosphatase and protein-tyrosine phosphatase dephosphorylates PGP to form phosphatidylglycerol (PG). Last, cardiolipin synthase catalyzes the synthesis of cardiolipin by transferring a phosphatidyl group from a second CDP-diacylglycerol to PG. It requires a divalent metal cation cofactor.

References:
PMID 3027100, PMID 3755721, PMID 3015943, PMID 1721057, PMID 16682971, PMID 16141072